One subsystem of 2702.165 (emmamglass/bacterialvaginosis_interactions), a genome-scale metabolic model of Gardnerella vaginalis: 15 reactions and 15 genes.
The model file names no subsystems; reactions are grouped by the subsystem or pathway that their identifiers have in BiGG, VMH, KEGG or MetaCyc, so a group may be only a fragment of its pathway.
Identifiers like ptp:RCA23_c30470 are KEGG genes, often of other species, which seem to stand in for this genome's matching genes.

- NADP + Shikimate <=> NADPH + 3-Dehydroshikimate + H+ in the cytosol. Shikimate 5-Dehydrogenase (EC 1.1.1.25, 1.1.1.282), encoded by ptp:RCA23_c30470 or gvg:HMPREF0421_20764.
- 5-Dehydroquinate <=> H2O + 3-Dehydroshikimate in the cytosol. 3-DEHYDROQUINATE-DEHYDRATASE-RXN (EC 4.2.1.10), encoded by gvh:HMPREF9231_0451.
- Phosphoenolpyruvate + H2O + D-Erythrose4-phosphate => DAHP + Phosphate in the cytosol. Dahpsyn-Rxn.N (EC 2.5.1.54, 4.1.2.15), encoded by gvh:HMPREF9231_1207.
- DAHP => 5-Dehydroquinate + Phosphate in the cytosol. 3-Dehydroquinate-Synthase-Rxn.D (EC 4.2.3.4), encoded by gvg:HMPREF0421_21086.
- Pretyrosine + H+ => L-Phenylalanine + H2O + CO2 in the cytosol. L-Arogenate hydro-lyase (decarboxylating) (EC 4.2.1.51, 4.2.1.91), encoded by gvg:HMPREF0421_21122 or bbay:A4V04_08065 or vbr:A6E01_16510 or exm:U719_06275.
- ATP + Shikimate <=> 3-phosphoshikimate + ADP + H+ in the cytosol. ATP:shikimate 3-phosphotransferase (EC 2.7.1.71), encoded by gvg:HMPREF0421_21086.
- Phosphoenolpyruvate + 3-phosphoshikimate => 5-O--1-Carboxyvinyl-3-phosphoshikimate + Phosphate in the cytosol. 3-Phosphoshikimate 1-Carboxyvinyltransferase (EC 2.5.1.19), encoded by gvh:HMPREF9231_0977.
- 5-O--1-Carboxyvinyl-3-phosphoshikimate => Phosphate + Chorismate in the cytosol. Chorismate Synthase (EC 4.2.3.5), encoded by gvh:HMPREF9231_0449.
- Chorismate => Prephenate in the cytosol. Chorismate Mutase (EC 5.4.99.5), encoded by gvg:HMPREF0421_21122 or jar:G7057_06415 or gvh:HMPREF9231_1339.
- Prephenate + H+ => Phenylpyruvate + H2O + CO2 in the cytosol. Prephenate Dehydratase (EC 4.2.1.51, 4.2.1.91), encoded by gvg:HMPREF0421_21122 or bbay:A4V04_08065 or vbr:A6E01_16510 or exm:U719_06275.
- NAD + Prephenate => NADH + CO2 + p-hydroxyphenylpyruvate in the cytosol. Prephenate Dehydrogenase (EC 1.3.1.12), encoded by gvg:HMPREF0421_21121.
- L-Glutamine + Chorismate => Pyruvate + L-Glutamate + H+ + Anthranilate in the cytosol. Chorismate pyruvate-lyase (amino-accepting) (EC 4.1.3.27), no gene assigned.
- Anthranilate + PRPP => N-5-phosphoribosyl-anthranilate + PPi + H+ in the cytosol. ANPRT (EC 2.4.2.18), encoded by daa:AKL17_1428.
- N-5-phosphoribosyl-anthranilate <=> 1-(2-carboxyphenylamino)-1-deoxyribulose 5-phosphate in the cytosol. N-(5-Phospho-beta-D-ribosyl)anthranilate ketol-isomerase (EC 5.3.1.24), no gene assigned.
- 1-(2-carboxyphenylamino)-1-deoxyribulose 5-phosphate + H+ => H2O + CO2 + Indoleglycerol phosphate in the cytosol. 1-(2-Carboxyphenylamino)-1-Deoxy-D-Ribulose-5-Phosphate Carboxy-Lyase(Cyclizing) (EC 4.1.1.48), no gene assigned.

Subsystem: Phenylalanine, tyrosine and tryptophan biosynthesis